KEGGModel (opencobra/cobratoolbox): Linoleic acid metabolism
Organism: an organism or community that the file does not name
14 reactions.
The model file names no subsystems; reactions are grouped by the subsystem or pathway that their identifiers have in BiGG, VMH, KEGG or MetaCyc, so a group may be only a fragment of its pathway.

reaction | equation | compartment | EC | gene rule | PMID
R07058: 13-HODE:NAD+ oxidoreductase | NAD+ + 13(S)-HODE <=> H+ + NADH + 13-KODE | cytosol | - | - | -
R07064: Phosphatidylcholine 2-acylhydrolase | H2O + Lecithin <=> 2-Lysolecithin + Linoleate | cytosol | - | - | -
R03626: Linoleate:oxygen 13-oxidoreductase | O2 + Linoleate <=> 13(S)-HPODE(1-) | cytosol | - | - | -
R03627: 9-cis,12-cis-Octadecadienoate delta12-cis-delta11-trans-isomerase | Linoleate <=> (9Z,11E)-Octadecadienoic acid | cytosol | - | - | -
R05718: linoleate:oxygen 11S-oxidoreductase | O2 + Linoleate <=> (9Z,12Z)-(11S)-11-Hydroperoxyoctadeca-9,12-dienoate | cytosol | - | - | -
R05740: linoleate, hydrogen-donor:oxygen oxidoreductase (D12-unsaturating) | O2 + AH2 + Linoleate <=> H2O + A + Crepenynate | cytosol | - | - | -
R07063: Linoleoyl-CoA,hydrogen-donor:oxygen oxidoreductase | O2 + AH2 + Linoleate <=> 2 H2O + A + Gamolenic acid | cytosol | - | - | -
R07055: rxn04861 | O2 + H+ + NADPH + Linoleate <=> H2O + NADP+ + 9(10)-EpOME | cytosol | - | - | -
R07122: 9(10)-EpOME hydrolase | H2O + 9(10)-EpOME <=> 9,10-DHOA | cytosol | - | - | -
R07056: rxn04862 | O2 + H+ + NADPH + Linoleate <=> H2O + NADP+ + 12(13)-EpOME | cytosol | - | - | -
R07121: 12(13)-EpOME hydrolase | H2O + 12(13)-EpOME <=> 12,13-DHOA | cytosol | - | - | -
R07057: Linoleate:oxygen 9-oxidoreductase | O2 + Linoleate <=> 9(S)-HPOD | cytosol | - | - | -
R07061: Linoleate:(8R)-oxidoreductase | O2 + Linoleate <=> 8(R)-HPODE | cytosol | - | - | -
R07062: rxn04868 | 8(R)-HPODE <=> (7S,8S)-DiHODE | cytosol | - | - | -